AGORA 1.03 Clostridium celatum DSM 1785: Reactions with no subsystem
Organism: Clostridium celatum DSM 1785
10 reactions and 30 genes.

1. ATP synthase (four protons for one ATP)
   ADP [cytosol] + 4 H+ [extracellular space] + phosphate [cytosol] -> ATP [cytosol] + H2O [cytosol] + 3 H+ [cytosol]
   Genes: (545697.3.peg.1281 and 545697.3.peg.1282 and 545697.3.peg.1283 and 545697.3.peg.1284 and 545697.3.peg.1285 and 545697.3.peg.1286 and 545697.3.peg.1287 and 545697.3.peg.1288 and 545697.3.peg.1289) or (545697.3.peg.2100 and 545697.3.peg.2101 and 545697.3.peg.2102 and 545697.3.peg.2103 and 545697.3.peg.2104 and 545697.3.peg.2105 and 545697.3.peg.2106 and 545697.3.peg.2107)

2. hydrogen:ferredoxin oxidoreductase
   Reduced ferredoxin -> Oxidized ferredoxin + Hydrogen  (cytosol)

3. hydrogenase (ubiquinone-8: 2 protons)
   Hydrogen [cytosol] + 2 H+ [cytosol] + Ubiquinone-8 [cytosol] -> 2 H+ [extracellular space] + Ubiquinol-8 [cytosol]
   Genes: (g.32222.CDS.814) and (g.32222.CDS.814) and (g.32222.CDS.814)

4. NADH dehydrogenase (menaquinone-8 & 0 protons)
   H+ + Menaquinone 8 + NADH -> Menaquinol 8 + NAD+  (cytosol)
   Genes: g.32222.CDS.2060 or g.32222.CDS.2140 or g.32222.CDS.1744

5. NADH dehydrogenase (ubiquinone-8 )
   H+ + NADH + Ubiquinone-8 -> NAD+ + Ubiquinol-8  (cytosol)
   Genes: g.32222.CDS.2140 or g.32222.CDS.2060 or g.32222.CDS.1744

6. NADH dehydrogenase (ubiquinone-8 & 3.5 protons), EC 1.6.5.3
   4.5 H+ [cytosol] + NADH [cytosol] + Ubiquinone-8 [cytosol] -> 3.5 H+ [extracellular space] + NAD+ [cytosol] + Ubiquinol-8 [cytosol]
   Genes: g.32222.CDS.276

7. NADH dehydrogenase (demethylmenaquinone-8 & 0 protons)
   2-Demethylmenaquinone 8 + H+ + NADH -> 2-Demethylmenaquinol 8 + NAD+  (cytosol)
   Genes: g.32222.CDS.2060 or g.32222.CDS.2140 or g.32222.CDS.1744

8. nitrite Reductase (NADH), EC 1.7.1.15, 1.7.1.4
   5 H+ + 3 NADH + Nitrite -> 2 H2O + 3 NAD+ + Ammonium  (cytosol)
   Genes: ((g.32222.CDS.1369 or g.32222.CDS.61)) or ((g.32222.CDS.187 or g.32222.CDS.459 or g.32222.CDS.1170)) or ((g.32222.CDS.697 or g.32222.CDS.1268 or g.32222.CDS.299))

9. Nitrite reductase (NADP), EC 1.7.1.4
   5 H+ + 3 NADPH + Nitrite -> 2 H2O + 3 NADP+ + Ammonium  (cytosol)
   Genes: ((g.32222.CDS.61 or g.32222.CDS.1369)) or ((g.32222.CDS.459 or g.32222.CDS.187 or g.32222.CDS.1170))

10. biomass003
   0.0079397 10-Formyltetrahydrofolate + 0.0079397 2-Demethylmenaquinone 8 + 0.0079397 5-Methyltetrahydrofolate + 0.0079397 acyl carrier protein + 0.0018061 Peptidoglycan polymer (n subunits) + 0.0079397 Adenosylcobalamin + 0.0018061 Anteisoheptadecanoyllipoteichoic acid (n=24), linked, unsubstituted + 0.0018061 Anteisoheptadecanoyllipoteichoic acid (n=24), linked, N-acetyl-D-glucosamine + 0.0018061 Anteisoheptadecanoyllipoteichoic acid (n=24), linked, D-alanine substituted + 0.0018061 Anteisoheptadecanoyllipoteichoic acid (n=24), linked, glucose substituted + 0.26756 L-alanine + 0.0079397 S-Adenosyl-L-methionine + 0.1934 L-argininium(1+) + 0.14833 L-asparagine + 0.14833 L-aspartate(1-) + 41.2914 ATP + 0.0079397 calcium(2+) + 0.0079397 Chloride + 0.0085871 cardiolipin (tetraoctadecanoyl, n-C18:0) + 0.0085871 cardiolipin (14-methyl-hexadecanoyl, anteiso-C17) + 0.0085871 cardiolipin (15-methyl-hexadecanoyl, iso-C17) + 0.0079397 CoA + 0.0079397 Co2+ + 0.026124 CTP + 0.0079397 Cu2+ + 0.056954 L-cysteine + 0.019429 dATP + 0.0074505 dCTP + 0.0074505 dGTP + DNA replication + 0.019429 dTTP + 0.0079397 FAD + 0.0079397 Fe2+ + 0.0079397 Fe3+ + 0.26101 L-glutamine + 0.26101 L-glutamate(1-) + 0.40933 Glycine + 0.0018061 glycerol teichoic acid (n=45), linked, unsubstituted + 0.0018061 glycerol teichoic acid (n=45), linked, D-ala substituted + 0.0018061 glycerol teichoic acid (n=45), linked, glucose substituted + 0.0079397 Reduced glutathione + 0.042403 GTP + 41.257 H+ + 0.081948 L-histidine + 0.0018061 Isoheptadecanoyllipoteichoic acid (n=24), linked, unsubstituted + 0.0018061 Isoheptadecanoyllipoteichoic acid (n=24), linked, N-acetyl-D-glucosamine + 0.0018061 Isoheptadecanoyllipoteichoic acid (n=24), linked, D-alanine substituted + 0.0018061 Isoheptadecanoyllipoteichoic acid (n=24), linked, glucose substituted + 0.27043 L-isoleucine + 0.0079397 potassium + 0.34746 L-leucine + 0.3237 L-lysinium(1+) + 0.1135 L-methionine + 0.0079397 magnesium + 0.0079397 Mn2+ + 0.0079397 Menaquinone 8 + 0.0079397 NAD+ + 0.0079397 NADP+ + 0.0085871 phosphatidylethanolamine (dioctadecanoyl, n-C18:0) + 0.0085871 Phosphatidylethanolamine (14-methyl-hexadecanoyl, anteiso-C17) + 0.0085871 Phosphatidylethanolamine (15-methyl-hexadecanoyl, iso-C17) + 0.0085871 Phosphatidylglycerol (dioctadecanoyl, n-C18:0) + 0.0085871 Phosphatidylglycerol (14-methyl-hexadecanoyl, anteiso-C17) + 0.0085871 Phosphatidylglycerol (15-methyl-hexadecanoyl, iso-C17) + 0.17619 L-phenylalanine + 0.0079397 Protoheme + 0.16103 L-proline + Protein biosynthesis + 0.0079397 Putrescine + 0.0079397 Pyridoxal 5-phosphate + 0.0079397 Ubiquinone-8 + 0.0079397 Riboflavin + RNA transcription + 0.21675 L-serine + 0.0079397 Siroheme + 0.0079397 sulfate + 0.0079397 Spermidine + 0.0018061 Stearoyllipoteichoic acid (n=24), linked, unsubstituted + 0.0018061 Stearoyllipoteichoic acid (n=24), linked, N-acetyl-D-glucosamine + 0.0018061 Stearoyllipoteichoic acid (n=24), linked, D-alanine substituted + 0.0018061 Stearoyllipoteichoic acid (n=24), linked, glucose substituted + 0.0018061 minor teichoic acid (acetylgalactosamine glucose phosphate, n=30) + 0.0079397 5,6,7,8-Tetrahydrofolate + 0.0079397 Thiamine diphosphate + 0.18684 L-threonine + 0.054496 L-tryptophan + 0.11104 L-tyrosine + 0.0018061 Undecaprenyl diphosphate + 0.028225 UTP + 0.30772 L-valine + 0.0079397 Zinc -> 0.0072242 Peptidoglycan polymer (n-1 subunits) + 41.257 ADP + 0.0079397 apoprotein + Produced biomass + 0.0079397 Cobinamide + 0.0079397 5,6-Dimethylbenzimidazole + 45.354 H2O + 41.2491 phosphate + 0.18491 Diphosphate  (cytosol)